EMBL GEMs Lactobacillus delbrueckii subsp bulgaricus ATCC 11842 JCM 1002: Butanoate metabolism
Organism: Lactobacillus delbrueckii subsp bulgaricus ATCC 11842 JCM 1002
3 reactions and 1 gene.
The model file names no subsystems; reactions are grouped by the subsystem or pathway that their identifiers have in BiGG, VMH, KEGG or MetaCyc, so a group may be only a fragment of its pathway.

reaction | equation | compartment | EC | gene rule | PMID
Butyrate kinase | ATP + Butyrate (n-C4:0) -> ADP + Butanoyl phosphate | cytosol | 2.7.2.7 | - | -
Phosphate butyryltransferase | Butanoyl-CoA + Phosphate <-> CoA + Butanoyl phosphate | cytosol | 2.3.1.19 | WP_003614788.1 | -
HCO3 equilibration reaction | CO2 + H2O <-> H+ + Bicarbonate | cytosol | 4.2.1.1 | none (spontaneous) | -